Model Exported from COBRA Toolbox (emilpaulitz/PCM): MetaCyc:gluconeogenesis I
Organism: an organism or community that the file does not name
11 reactions and 14 genes.

1. (S)-malate:NAD+ oxidoreductase, EC 1.1.1.37
   NAD+ + Malate <-> NADH + Oxaloacetate + H+, proton  (chloroplast)
   Genes: ATws_4_3G42980
   Rhea 21432, 21433; KEGG R00342; MetaNetX MNXR101439

2. D-glyceraldehyde-3-phosphate:NAD+ oxidoreductase (phosphorylating), EC 1.2.1.12, 1.2.1.59
   NAD+ + Orthophosphate + Glyceraldehyde 3-phosphate <-> NADH + H+, proton + 3-Phospho-D-glyceroyl phosphate  (chloroplast)
   Genes: ATws_4_1G25140 or ATws_4_1G71970
   Rhea 10300, 10301; KEGG R01061; MetaNetX MNXR191943

3. D-fructose-1,6-bisphosphate D-glyceraldehyde-3-phosphate-lyase (glycerone-phosphate-forming), EC 4.1.2.13
   Fructose 1,6-bisphosphate <-> 4 H+, proton + glycerone phosphate + Glyceraldehyde 3-phosphate  (chloroplast)
   Genes: ATws_4_2G10410 or ATws_4_2G21140 or ATws_4_4G46160
   Rhea 14729, 14730; KEGG R01068; MetaNetX MNXR153519

4. D-glyceraldehyde-3-phosphate aldose-ketose-isomerase, EC 5.3.1.1
   Glyceraldehyde 3-phosphate <-> glycerone phosphate  (chloroplast)
   Genes: ATws_4_2G20980
   Rhea 18585, 18586; KEGG R01015; MetaNetX MNXR146574

5. ATP:3-phospho-D-glycerate 1-phosphotransferase, EC 2.7.2.3
   Adenosine 5-triphosphate + 3-Phosphoglycerate <-> Adenosine 5-diphosphate + 3-Phospho-D-glyceroyl phosphate  (chloroplast)
   Genes: ATws_4_1G51910 or ATws_4_3G21630
   Rhea 14801, 14802; KEGG R01512; MetaNetX MNXR191159

6. 2-phospho-D-glycerate hydro-lyase (phosphoenolpyruvate-forming), EC 4.2.1.11
   2-Phosphoglycerate <-> H2O, water + Phosphoenolpyruvate  (chloroplast)
   Genes: ATws_4_1G66760
   Rhea 10164, 10165; KEGG R00658; MetaNetX MNXR97932

7. D-Fructose-1,6-bisphosphate 1-phosphohydrolase, EC 3.1.3.11
   H2O, water + Fructose 1,6-bisphosphate -> Orthophosphate + 2 H+, proton + D-Fructose 6-phosphate  (chloroplast)
   Genes: ATws_4_3G49320
   Rhea 11064, 11065; KEGG R00762; MetaNetX MNXR147046

8. alpha-D-Glucose 6-phosphate ketol-isomerase, EC 5.3.1.9
   alpha-D-Glucose 6-phosphate <-> D-Fructose 6-phosphate  (chloroplast)
   Genes: ATws_4_4G31790
   Rhea 11816, 11817; KEGG R02740; MetaNetX MNXR197739

9. ATP:pyruvate,water phosphotransferase, EC 2.7.9.2
   H2O, water + Adenosine 5-triphosphate + Pyruvate -> Orthophosphate + Adenosine 5-monophosphate + Phosphoenolpyruvate + 2 H+, proton  (chloroplast)
   Rhea 11364, 11365; KEGG R00199; MetaNetX MNXR103140
   Note: Evidence and GPR from Uniprot or BRENDA

10. D-phosphoglycerate 2,3-phosphomutase, EC 5.4.2.11, 5.4.2.12
   2-Phosphoglycerate <-> 3-Phosphoglycerate  (chloroplast)
   Genes: ATws_4_1G30680 or ATws_4_1G70580
   Rhea 15901, 15902; KEGG R01518; MetaNetX MNXR102547

11. (S)-malate:NAD+ oxidoreductase (decarboxylating), EC 1.1.1.38, 1.1.1.39
   NAD+ + Malate -> NADH + CO2, carbon dioxide + Pyruvate  (chloroplast)
   Rhea 12653, 12654; KEGG R00214; MetaNetX MNXR101446
   Note: Imported from aragem model, gpr from Uniprot

Genes: ATws_4_3G42980, ATws_4_1G66760, ATws_4_3G49320, ATws_4_2G20980, ATws_4_1G25140, ATws_4_1G71970, ATws_4_2G10410, ATws_4_2G21140, ATws_4_4G46160, ATws_4_1G51910, ATws_4_3G21630, ATws_4_1G30680, ATws_4_1G70580, ATws_4_4G31790